Transport, extracellular in Ruminococcus lactaris ATCC 29176
Subsystem of EMBL GEMs Ruminococcus lactaris ATCC 29176, a genome-scale metabolic model of Ruminococcus lactaris ATCC 29176. It holds 25 reactions and 10 genes.
The model file names no subsystems; reactions are grouped by the subsystem or pathway that their identifiers have in BiGG, VMH, KEGG or MetaCyc, so a group may be only a fragment of its pathway.

1. Acetaldehyde reversible transport
   Acetaldehyde [extracellular space] <-> Acetaldehyde [cytosol]
   Genes: none (spontaneous)

2. L alanine reversible transport via proton symport
   L-Alanine [extracellular space] + H+ [extracellular space] <-> L-Alanine [cytosol] + H+ [cytosol]
   Genes: NQ541_RS10970 or NQ541_RS01920

3. Alanine-Sodium symporter
   L-Alanine [extracellular space] + Sodium [extracellular space] -> L-Alanine [cytosol] + Sodium [cytosol]
   Genes: NQ541_RS03865 or NQ541_RS01920

4. Benzoate transport (diffusion)
   Benzoate [extracellular space] <-> Benzoate [cytosol]
   Genes: none (spontaneous)

5. Lysine/Cadaverine antiporter
   1,5-Diaminopentane [cytosol] + H+ [extracellular space] + L-Lysine [extracellular space] -> H+ [cytosol] + L-Lysine [cytosol] + 1,5-Diaminopentane [extracellular space]

6. CO2 transporter via diffusion
   CO2 [extracellular space] <-> CO2 [cytosol]
   Genes: none (spontaneous)

7. Deoxyribose transport via ABC system
   ATP [cytosol] + H2O [cytosol] + Deoxyribose [extracellular space] -> ADP [cytosol] + H+ [cytosol] + Phosphate [cytosol] + Deoxyribose [cytosol]

8. Ethanolamine transport via diffusion  extracellular
   Ethanolamine [extracellular space] <-> Ethanolamine [cytosol]

9. Glycolate transport via proton symport, reversible
   Glycolate [extracellular space] + H+ [extracellular space] <-> Glycolate [cytosol] + H+ [cytosol]

10. Glycine reversible transport via proton symport
   Glycine [extracellular space] + H+ [extracellular space] <-> Glycine [cytosol] + H+ [cytosol]
   Genes: NQ541_RS01920

11. Guanine reversible transport via proton symport
   Guanine [extracellular space] + H+ [extracellular space] -> Guanine [cytosol] + H+ [cytosol]
   Genes: NQ541_RS03810

12. H2O transport via diffusion
   H2O [extracellular space] <-> H2O [cytosol]
   Genes: none (spontaneous)

13. H2St
   Hydrogen sulfide [extracellular space] <-> Hydrogen sulfide [cytosol]
   Genes: none (spontaneous)

14. Hypoxanthine reversible transport via proton symport
   H+ [extracellular space] + Hypoxanthine [extracellular space] -> H+ [cytosol] + Hypoxanthine [cytosol]
   Genes: NQ541_RS03810

15. Potassium reversible transport  via proton symport
   H+ [extracellular space] + Potassium [extracellular space] -> H+ [cytosol] + Potassium [cytosol]
   Genes: NQ541_RS03835 or NQ541_RS11775 or (NQ541_RS11780 and NQ541_RS11775)

16. Lactose transport via proton symport
   H+ [extracellular space] + Lactose [extracellular space] <-> H+ [cytosol] + Lactose [cytosol]

17. Nicotinic acid transport
   Nicotinate [extracellular space] -> Nicotinate [cytosol]

18. Sodium proton antiporter  HNA is 11
   Sodium [cytosol] + H+ [extracellular space] -> H+ [cytosol] + Sodium [extracellular space]
   Genes: NQ541_RS03580

19. Ammonia reversible transport
   Ammonium [extracellular space] <-> Ammonium [cytosol]
   Genes: WP_044941158.1 (can also be spontaneous)

20. O2 transport  diffusion
   O2 [extracellular space] <-> O2 [cytosol]
   Genes: none (spontaneous)

21. L proline reversible transport via proton symport
   H+ [extracellular space] + L-Proline [extracellular space] <-> H+ [cytosol] + L-Proline [cytosol]
   Genes: putP

22. Na+/Proline-L symporter
   Sodium [extracellular space] + L-Proline [extracellular space] -> Sodium [cytosol] + L-Proline [cytosol]
   Genes: putP

23. Spermidine transport out via proton antiport
   Spermidine [cytosol] + H+ [extracellular space] -> H+ [cytosol] + Spermidine [extracellular space]

24. Succinate transport via proton symport
   H+ [extracellular space] + Succinate [extracellular space] <-> H+ [cytosol] + Succinate [cytosol]

25. Urea transport via facilitate diffusion
   Urea [extracellular space] <-> Urea [cytosol]